Fluorobenzoate degradation in Bacteroides caccae
Subsystem of 47678.1147 (emmamglass/PATHGENN), a genome-scale metabolic model of Bacteroides caccae. It holds 3 reactions and 6 genes.
The model file names no subsystems; reactions are grouped by the subsystem or pathway that their identifiers have in BiGG, VMH, KEGG or MetaCyc, so a group may be only a fragment of its pathway.
Gene identifiers with a prefix, such as cmp:Cha6605_0190, appear to be sequence matches in KEGG and can belong to other species.

1. 5-fluoromuconolactone lactonohydrolase, EC 3.1.1.45
   5-Fluoromuconolactone + H2O <=> F- + 2 H+ + Maleylacetate  (cytosol)
   Genes: cmp:Cha6605_0190 or thc:TCCBUS3UF1_17280 or llu:AKJ09_01258 or mzi:HWN40_06365 or dpg:DESPIGER_0862

2. 4-fluoromuconolactone lactonohydrolase, EC 3.1.1.45
   4-Fluoromuconolactone + H2O <=> 2 H+ + F- + Maleylacetate  (cytosol)
   Genes: cmp:Cha6605_0190 or thc:TCCBUS3UF1_17280 or llu:AKJ09_01258 or mzi:HWN40_06365 or dpg:DESPIGER_0862

3. 4-fluoromuconolactone lyase (decyclizing), EC 5.5.1.1
   4-Fluoromuconolactone => 3-Fluoro-cis,cis-muconate + H+  (cytosol)
   Genes: rgi:RGI145_20855

Genes: cmp:Cha6605_0190, thc:TCCBUS3UF1_17280, llu:AKJ09_01258, mzi:HWN40_06365, dpg:DESPIGER_0862, rgi:RGI145_20855